sf301 (PaulineGHG/aucomana): PWY1ZNC-1
Organism: an organism or community that the file does not name
3 reactions and 4 genes.

1. ATP-sulfurylase (ATP:sulfate adenylyltransferase)
   H+ + ATP + sulfate <=> adenosine 5'-phosphosulfate + diphosphate  (cytosol)
   Genes: (SF2774) or (SF2775)

2. adenosine 5-phosphosulfate kinase
   adenosine 5'-phosphosulfate + ATP => H+ + 3'-phosphoadenylyl-sulfate + ADP  (cytosol)
   Genes: (SF2774) or (SF2773)

3. 3-phosphoadenosine 5-phosphosulfate reductase
   3'-phosphoadenylyl-sulfate + a reduced thioredoxin => adenosine 3',5'-bisphosphate + an oxidized thioredoxin + sulfite + 2 H+  (cytosol)
   Genes: SF2778